One subsystem of SRR9220405.asm1 (Gibbons-Lab/2021_microbiome_course_data), a genome-scale metabolic model of an organism or community that the file does not name: 22 reactions and 28 genes.
The model file names no subsystems; reactions are grouped by the subsystem or pathway that their identifiers have in BiGG, VMH, KEGG or MetaCyc, so a group may be only a fragment of its pathway.

1. Alkaline phosphatase (Dihydroneopterin)
   2-Amino-4-hydroxy-6-(erythro-1,2,3-trihydroxypropyl)dihydropteridine triphosphate + 3 H2O => Dihydroneopterin + 2 H+ + 3 Phosphate  (cytosol)
   Genes: k141_175_111

2. GTP cyclohydrolase II
   GTP + 3 H2O => 2 5 Diamino 6 hydroxy 4 5 phosphoribosylamino pyrimidine + Formate + 2 H+ + Diphosphate  (cytosol)
   Genes: k141_184_37

3. ATP:GTP 3'-diphosphotransferase, EC 2.7.6.5
   ATP + GTP => AMP + Guanosine 3'-diphosphate 5'-triphosphate + H+  (cytosol)
   Genes: k141_105_7
   Rhea 22088, 22089; KEGG R00429; MetaNetX MNXR100457

4. Hydroxymethylpyrimidine kinase (ATP)
   4-Amino-5-hydroxymethyl-2-methylpyrimidine + ATP => 4-Amino-2-methyl-5-phosphomethylpyrimidine + ADP + H+  (cytosol)
   Genes: k141_176_34

5. 6-hydroxymethyl-dihydropterin pyrophosphokinase
   6-hydroxymethyl dihydropterin + ATP => 6-hydroxymethyl-dihydropterin pyrophosphate + AMP + H+  (cytosol)
   Genes: k141_138_166

6. Lipoate-ATP adenylate transferase
   ATP + H+ + Lipoate => Lipoyl-AMP + Diphosphate  (cytosol)
   Genes: k141_138_8

7. Nicotinamide ribonucleotide phosphohydrolase
   H2O + NMN => Phosphate + N Ribosylnicotinamide  (cytosol)
   Genes: k141_121_111

8. Purine-nucleoside phosphorylase
   Phosphate + N Ribosylnicotinamide <=> Nicotinamide + Alpha-D-Ribose 1-phosphate + H+  (cytosol)
   Genes: k141_138_6

9. Nucleotide phosphatase
   Nicotinate D-ribonucleoside + Phosphate <=> Nicotinate + Alpha-D-Ribose 1-phosphate + H+  (cytosol)
   Genes: k141_138_6

10. Pantothenate synthase
   Beta-Alanine + ATP + (R)-Pantoate => AMP + (R)-Pantothenate + Diphosphate + H+  (cytosol)
   Genes: k141_138_158

11. Phosphopantothenate-cysteine ligase
   D-4'-Phosphopantothenate + CTP + L-Cysteine => N-((R)-4-Phosphopantothenoyl)-L-cysteine + CMP + Diphosphate + H+  (cytosol)
   Genes: k141_105_18

12. Pyridoxal kinase
   ATP + Pyridoxal => ADP + Pyridoxal 5'-phosphate + H+  (cytosol)
   Genes: k141_176_34

13. Riboflavin synthase
   4-(1-D-Ribitylamino)-5-aminouracil + 3,4-dihydroxy-2-butanone 4-phosphate => 6,7-Dimethyl-8-(1-D-ribityl)lumazine + 2 H2O + Phosphate  (cytosol)
   Genes: k141_175_79

14. Staphyloferrin A Mediated Iron Acquisition
   Fe2+ + Staphyloferrin A <=> Iron bound extracellular staphyloferrin A  (extracellular space)
   Genes: k141_128_143 and k141_128_144 and k141_128_145

15. Staphyloferrin B Mediated Iron Acquisition
   Fe2+ + Staphyloferrin B <=> Iron bound extracellular staphyloferrin B  (extracellular space)
   Genes: k141_128_143 and k141_128_144 and k141_128_145

16. Superoxide dismutase
   2 Superoxide anion + 2 H+ => Hydrogen peroxide + O2  (cytosol)
   Genes: k141_121_37

17. Hydrogen peroxide reductase (thioredoxin), EC 1.11.1.15, 1.11.1.16
   Hydrogen peroxide + Reduced thioredoxin => 2 H2O + Oxidized thioredoxin  (cytosol)
   Genes: k141_127_65 or k141_128_127 or k141_172_100 or (k141_110_28 and k141_127_65) or (k141_110_28 and k141_28_14) or (k141_110_28 and k141_31_6) or (k141_127_65 and k141_128_127) or (k141_127_65 and k141_128_126 and k141_128_127) or (k141_128_126 and k141_128_127 and k141_31_6)
   MetaNetX MNXR104815

18. Thiazole phosphate synthesis
   ATP + L-Cysteine + 1-deoxy-D-xylulose 5-phosphate + L-Tyrosine => 4-Hydroxy-benzyl alcohol + 4-Methyl-5-(2-phosphoethyl)-thiazole + L-Alanine + AMP + CO2 + H2O + Diphosphate + H+  (cytosol)
   Genes: k141_0_82

19. Uroporphyrinogen methyltransferase
   2 S-Adenosyl-L-methionine + Uroporphyrinogen III => 2 S-Adenosyl-L-homocysteine + Dihydrosirohydrochlorin + H+  (cytosol)
   Genes: k141_78_183

20. Glycine-cleavage complex
   GcvH N6-(lipoyl)lysine + Glycine + H+ => CO2 + S-Aminomethyldihydrolipoylprotein (gcvH)  (cytosol)
   Genes: k141_126_82 and k141_126_83

21. Glycine cleavage complex
   S-Aminomethyldihydrolipoylprotein (gcvH) + 5,6,7,8-Tetrahydrofolate => Dihydrolipolprotein (gcvH) + 5,10-Methylenetetrahydrofolate + Ammonium  (cytosol)
   Genes: k141_126_81 and k141_126_82

22. Glycine-cleavage complex
   Dihydrolipolprotein (gcvH) + NAD+ <=> GcvH N6-(lipoyl)lysine + H+ + NADH  (cytosol)
   Genes: k141_126_82 and k141_138_140

Genes: k141_175_111, k141_126_82, k141_126_83, k141_126_81, k141_138_140, k141_184_37, k141_105_7, k141_176_34, k141_138_166, k141_138_8, k141_121_111, k141_138_6, k141_138_158, k141_105_18, k141_175_79, k141_128_143, k141_128_144, k141_128_145, k141_121_37, k141_127_65, k141_128_127, k141_172_100, k141_110_28, k141_28_14, k141_31_6, k141_128_126, k141_0_82, k141_78_183

Subsystem: Cofactor and Prosthetic Group Metabolism